# Cardiolipin Biosynthesis CL(20:2(11Z,14Z)/20:2(11Z,14Z)/16:0/18:0) (SMP0712785)

Organism: Rattus norvegicus
Category: Metabolite Pathway / Metabolic
Propagated by homology from SMP0246626

## Summary
Cardiolipin (CL) is an important component of the inner mitochondrial membrane where it constitutes about 20% of the total lipid composition. It is essential for the optimal function of numerous enzymes that are involved in mitochondrial energy metabolism (Wikipedia). Cardiolipin biosynthesis occurs mainly in the mitochondria, but there also exists an alternative synthesis route for CDP-diacylglycerol that takes place in the endoplasmic reticulum. This second route may supplement this pathway. All membrane-localized enzymes are coloured dark green in the image. First, dihydroxyacetone phosphate (or glycerone phosphate) from glycolysis is used by the cytosolic enzyme glycerol-3-phosphate dehydrogenase [NAD(+)] to synthesize sn-glycerol 3-phosphate. Second, the mitochondrial outer membrane enzyme glycerol-3-phosphate acyltransferase esterifies an acyl-group to the sn-1 position of sn-glycerol 3-phosphate to form 1-acyl-sn-glycerol 3-phosphate (lysophosphatidic acid or LPA). Third, the enzyme 1-acyl-sn-glycerol-3-phosphate acyltransferase converts LPA into phosphatidic acid (PA or 1,2-diacyl-sn-glycerol 3-phosphate) by esterifying an acyl-group to the sn-2 position of the glycerol backbone. PA is then transferred to the inner mitochondrial membrane to continue cardiolipin synthesis. Fourth, magnesium-dependent phosphatidate cytidylyltransferase catalyzes the conversion of PA into CDP-diacylglycerol. Fifth, CDP-diacylglycerol--glycerol-3-phosphate 3-phosphatidyltransferase synthesizes phosphatidylglycerophosphate (PGP). Sixth, phosphatidylglycerophosphatase and protein-tyrosine phosphatase dephosphorylates PGP to form phosphatidylglycerol (PG). Last, cardiolipin synthase catalyzes the synthesis of cardiolipin by transferring a phosphatidyl group from a second CDP-diacylglycerol to PG. It requires a divalent metal cation cofactor.

## References
PMID 15057822, PMID 22673903, PMID 15489334, PMID 15632090